putrescine degradation V in an organism or community that the file does not name
Subsystem of Cecum.out.p_ctg.gfa.seq.fa.len.circular.fa.085 (ParkinsonLab/ChickenGIT_modeling), a genome-scale metabolic model of an organism or community that the file does not name. It holds 3 reactions and 1 gene.

reaction | equation | compartment | EC | gene rule | PMID
rxn00653_c0: 3-aminopropanal:NAD+ oxidoreductase | 2 H+ + NADH + beta-Alanine ⇌ H2O + NAD + 3-Aminopropanal | cytosol | 1.2.1.19, 1.5.1.35 | Cecum_out_p_ctg_gfa_seq_fa_len_circular__917470_916046 | -
rxn01851_c0: 4-aminobutanal:NAD+ 1-oxidoreductase | H2O + NAD + 4-Aminobutanal → 2 H+ + NADH + GABA | cytosol | 1.2.1.19, 1.5.1.35 | Cecum_out_p_ctg_gfa_seq_fa_len_circular__917470_916046 | -
rxn13788_c0: 1-pyrroline dehydrogenase | 2 H2O + NAD + 1-Pyrroline → 2 H+ + NADH + GABA | cytosol | 1.2.1.19, 1.5.1.35 | Cecum_out_p_ctg_gfa_seq_fa_len_circular__917470_916046 | -